A KEGG organism pathway
Organism: Glutamicibacter sp. M10 (Prokaryotes > Bacteria > Actinomycetota > Glutamicibacter)
Genes are placed on KEGG's reference pathway by orthology. The organism may not use every step.
Only part of this genome's gene assignments is listed here.

[Reactions]
* 5-Aminopentanoate <=> 5-Oxopentanoate. 5-Aminopentanoate + 2-Oxoglutarate <=> 5-Oxopentanoate + L-Glutamate (R02274, EC 2.6.1.48). Catalysed by 4-aminobutyrate aminotransferase / (S)-3-amino-2-methylpropionate transaminase / 5-aminovalerate transaminase: gabT (N6V40_07595).
* Acetoacetyl-CoA => Acetyl-CoA. 2 Acetyl-CoA <=> CoA + Acetoacetyl-CoA (R00238, EC 2.3.1.9). Catalysed by acetyl-CoA C-acetyltransferase: N6V40_05265.
* Enzyme N6-(dihydrolipoyl)lysine => Enzyme N6-(lipoyl)lysine. Enzyme N6-(dihydrolipoyl)lysine + NAD+ <=> Enzyme N6-(lipoyl)lysine + NADH + H+ (R07618, EC 1.8.1.4). Catalysed by dihydrolipoyl dehydrogenase: lpdA (N6V40_06130).

The pathway described above: Lysine degradation - Glutamicibacter sp. M10
KEGG pathway glm00310
Class: Metabolism > Amino acid metabolism
